Organism: Homo sapiens
Category: Metabolic

Description
A triglyceride (TG, triacylglycerol, TAG, or triacylglyceride) is an ester derived from glycerol and three fatty acids. Triglycerides are the main constituents of body fat in humans and other animals, as well as vegetable fat. They are also present in the blood to enable the bidirectional transference of adipose fat and blood glucose from the liver, and are a major component of human skin oils. (Wikipedia) De novo biosynthesis of triglycerides is also known as the phosphatidic acid pathway, and it is mainly associated with the liver and adipose tissue. All membrane-localized enzymes are coloured dark green in the image. First, dihydroxyacetone phosphate (or glycerone phosphate) from glycolysis is used by the cytosolic enzyme glycerol-3-phosphate dehydrogenase [NAD(+)] to synthesize sn-glycerol 3-phosphate. Second, the mitochondrial outer membrane enzyme glycerol-3-phosphate acyltransferase esterifies an acyl-group to the sn-1 position of sn-glycerol 3-phosphate to form 1-acyl-sn-glycerol 3-phosphate (lysophosphatidic acid or LPA). The next three steps are localized to the endoplasmic reticulum membrane. The enzyme 1-acyl-sn-glycerol-3-phosphate acyltransferase converts LPA into phosphatidic acid (1,2-diacyl-sn-glycerol 3-phosphate) by esterifying an acyl-group to the sn-2 position of the glycerol backbone. Next, magnesium-dependent phosphatidate phosphatase catalyzes the conversion of phosphatidic acid into diacylglycerol. Last, the enzyme diacylglycerol O-acyltransferase synthesizes triacylglycerol from diacylglycerol and a fatty acyl-CoA.

Proteins
Glycerol-3-phosphate acyltransferase 1, mitochondrial (GPAM, Q9HCL2); Glycerol-3-phosphate dehydrogenase [NAD(+)], cytoplasmic (GPD1, P21695); 1-acyl-sn-glycerol-3-phosphate acyltransferase alpha (AGPAT1, Q99943); Diacylglycerol O-acyltransferase 1 (DGAT1, O75907); Phosphatidate phosphatase LPIN1 (LPIN1, Q14693)

Metabolites
Coenzyme A; DG(21:0/i-24:0/0:0); Dihydroxyacetone phosphate; Glycerol 3-phosphate; Heneicosanoyl-CoA; Hydrogen Ion; Isopentadecanoyl-CoA; Isotetracosanoyl-CoA; LPA(21:0/0:0); NAD; NADH; PA(21:0/i-24:0); Phosphate; TG(21:0/i-24:0/i-15:0); Water

Reactions
1. NADH + Dihydroxyacetone phosphate + Hydrogen Ion => NAD + Glycerol 3-phosphate; enzyme: Glycerol-3-phosphate dehydrogenase [NAD(+)], cytoplasmic (GPD1)
2. Heneicosanoyl-CoA + Glycerol 3-phosphate => Coenzyme A + LPA(21:0/0:0); enzyme: Glycerol-3-phosphate acyltransferase 1, mitochondrial (GPAM)
3. Isotetracosanoyl-CoA + LPA(21:0/0:0) => Coenzyme A + PA(21:0/i-24:0); enzyme: 1-acyl-sn-glycerol-3-phosphate acyltransferase alpha (AGPAT1)
4. PA(21:0/i-24:0) + Water => Phosphate + DG(21:0/i-24:0/0:0); enzyme: Phosphatidate phosphatase LPIN1 (LPIN1)
5. Isopentadecanoyl-CoA + DG(21:0/i-24:0/0:0) => Coenzyme A + TG(21:0/i-24:0/i-15:0); enzyme: Diacylglycerol O-acyltransferase 1 (DGAT1)

Linked pathways
Glycolysis via Dihydroxyacetone phosphate

References
PMID 18238778, PMID 21873652, PMID 16214399, PMID 8944226, PMID 24549054, PMID 7772607, PMID 14702039, PMID 17974005

Pathway: De Novo Triacylglycerol Biosynthesis TG(21:0/i-24:0/i-15:0) (SMP0036002, PW036904)